AGORA2 Staphylococcus aureus subsp aureus CIG1150: Heme synthesis
Organism: Staphylococcus aureus subsp aureus CIG1150
10 reactions and 10 genes.

reaction | equation | compartment | EC | gene rule | PMID
G1SAT: glutamate-1-semialdehyde aminotransferase | L-Glutamate 1-semialdehyde <=> 5-Amino-4-oxopentanoate | cytosol | 5.4.3.8 | DH49_RS14955 or DH49_RS16595 | -
PPBNGS: Porphobilinogen Synthase | 2 5-Amino-4-oxopentanoate => 2 Water + proton + Porphobilinogen | cytosol | 4.2.1.24 | DH49_RS14960 | -
HMBS: Hydroxymethylbilane Synthase | Water + 4 Porphobilinogen => Hydroxymethylbilane + 4 Ammonium | cytosol | 2.5.1.61, 4.3.1.8 | DH49_RS14970 | -
UPP3S: Uroporphyrinogen-Iii Synthase | Hydroxymethylbilane => Water + Uroporphyrinogen III | cytosol | 4.2.1.75 | DH49_RS14965 | -
UPPDC1: Uroporphyrinogen Decarboxylase (Uroporphyrinogen Iii) | 4 proton + Uroporphyrinogen III => 4 Carbon dioxide + Coproporphyrinogen III | cytosol | 4.1.1.37 | DH49_RS16310 | -
CPPPGO: Coproporphyrinogen Oxidase (O2 Required) | Coproporphyrinogen III + 2 proton + O2 => 2 Carbon dioxide + 2 Water + Protoporphyrinogen IX | cytosol | 1.3.3.3 | DH49_RS14595 | -
PPPH: protoporphyrin hydrolase | 3 O2 + 2 Protoporphyrinogen IX => 6 Water + 2 Protoporphyrin | cytosol | 1.3.3.4 | DH49_RS16300 | -
FCLTc: Ferrochelatase, Cytosol | Fe2+ + Protoporphyrin => 2 proton + Protoheme | cytosol | - | DH49_RS16305 | -
HEMEOS: Heme O synthase | Farnesyl diphosphate + Water + Protoheme => Heme O + Diphosphate | cytosol | 2.5.1.- | DH49_RS12315 | -
UPPDC2b: uroporphyrinogen decarboxylase (uroporphyrinogen I) | UroporphyrinogenI + 4 proton => 4 Carbon dioxide + Coproporphyrinogen I | cytosol | 4.1.1.37 | DH49_RS16310 | -